One subsystem of 245018.3 (emmamglass/ProbioticsAndWomensHealth), a genome-scale metabolic model of Anaerostipes hadrus: 18 reactions and 35 genes.
The model file names no subsystems; reactions are grouped by the subsystem or pathway that their identifiers have in BiGG, VMH, KEGG or MetaCyc, so a group may be only a fragment of its pathway.
Gene identifiers with a prefix, such as bprl:CL2_16730, appear to be sequence matches in KEGG and can belong to other species.

1. Protein-N(pai)-phosphohistidine:sugar N(pai)-phosphotransferase, EC 2.7.1.69
   Dulcose + Protein N-pros-phosphohistidine <-> Galactitol 1-phosphate + Protein histidine  (cytosol)
   Genes: bprl:CL2_16730 or bprl:CL2_27790 or bprl:CL2_16720 or arf:AR1Y2_0301 or bprl:CL2_20410 or bprl:CL2_20420 or bprl:CL2_16710 or bprl:CL2_20400 or arf:AR1Y2_0303 or bprl:CL2_27720 or bprl:CL2_27710 or bprl:CL2_21950

2. Protein-N(pai)-phosphohistidine:sugar N(pai)-phosphotransferase, EC 2.7.1.69
   beta-Lactose + Protein N-pros-phosphohistidine <-> Lactose-6-phosphate + Protein histidine  (cytosol)
   Genes: csb:CLSA_c41100 or ssch:LH95_06740 or scv:A4G25_04595

3. Lactose 6-phosphate 6-phosphogalactohydrolase, EC 3.2.1.85
   Lactose-6-phosphate + H2O <-> 6-Phospho-D-galactose + beta-D-Glucose  (cytosol)
   Genes: ebm:SG0102_04420 or erm:EYR00_14530

4. Protein-N(pai)-phosphohistidine:N-Acetyl-D-galactosamine N(pai)-phosphotransferase, EC 2.7.1.69
   N-Acetyl-beta-D-galactosamine + Protein N-pros-phosphohistidine <-> N-Acetyl-D-galactosamine 6-phosphate + Protein histidine  (cytosol)
   Genes: bprl:CL2_27180

5. Protein-N(Pai)-Phosphohistidine:D-Galactosamine N(Pai)-Phosphotransferase, EC 2.7.1.69
   D-Chondrosamine + Protein N-pros-phosphohistidine <-> D-Galactosamine 6-phosphate + Protein histidine  (cytosol)
   Genes: bprl:CL2_27180

6. ATP:D-galactose 1-phosphotransferase, EC 2.7.1.6
   Galactose + ATP <-> D-Galactose 1-phosphate + ADP + H+  (cytosol)
   Genes: bprl:CL2_09520

7. UDPglucose:alpha-D-galactose-1-phosphate uridylyltransferase, EC 2.7.7.12
   UDP-glucose + D-Galactose 1-phosphate <-> UDP-galactose + Glucose-1-phosphate  (cytosol)
   Genes: bprl:CL2_09540

8. 4-epimerase, EC 5.1.3.2
   UDP-glucose <-> UDP-galactose  (cytosol)
   Genes: bprl:CL2_09550 or bprl:CL2_24070

9. UDP-D-galactopyranose furanomutase, EC 5.4.99.9
   UDP-galactose <-> UDP-D-galacto-1,4-furanose  (cytosol)
   Genes: bprl:CL2_24050 or bprl:CL2_23810

10. CTP:D-Tagatose 6-phosphate 1-phosphotransferase, EC 2.7.1.11
   D-Tagatose 6-phosphate + CTP <-> D-Tagatose 1,6-biphosphate + H+ + CDP  (cytosol)
   Genes: bprl:CL2_21010

11. ITP:D-Tagatose 6-phosphate 1-phosphotransferase, EC 2.7.1.11
   ITP + D-Tagatose 6-phosphate <-> IDP + H+ + D-Tagatose 1,6-biphosphate  (cytosol)
   Genes: bprl:CL2_21010

12. UTP:D-Tagatose 6-phosphate 1-phosphotransferase, EC 2.7.1.11
   UTP + D-Tagatose 6-phosphate <-> UDP + H+ + D-Tagatose 1,6-biphosphate  (cytosol)
   Genes: bprl:CL2_21010

13. ATP:D-tagatose-6-phosphate 1-phosphotransferase, EC 2.7.1.11, 2.7.1.144, 2.7.1.56
   ATP + D-Tagatose 6-phosphate <-> ADP + H+ + D-Tagatose 1,6-biphosphate  (cytosol)
   Genes: bprl:CL2_21010 or bprl:CL2_17970 or bprl:CL2_19300 or bprl:CL2_27820

14. D-Tagatose 1,6-Bisphosphate D-Glyceraldehyde-3-Phosphate-Lyase (Glycerone-Phosphate-Forming), EC 4.1.2.40
   D-Tagatose 1,6-biphosphate <-> Glycerone-phosphate + Glyceraldehyde3-phosphate  (cytosol)
   Genes: bprl:CL2_27800

15. Lactose galactohydrolase, EC 3.2.1.108
   beta-Lactose + H2O <-> beta D-Galactose + ALPHA-D-GLUCOSE  (cytosol)
   Genes: taj:C1A40_05145

16. Sucrose Alpha-Glucohydrolase, EC 3.2.1.10, 3.2.1.20, 3.2.1.26
   H2O + Sucrose <-> D-Fructose + ALPHA-D-GLUCOSE  (cytosol)
   Genes: bprl:CL2_19440 or bprl:CL2_24740 or bprl:CL2_24720 or bprl:CL2_07800 or bprl:CL2_16090

17. Stachyose Fructohydrolase, EC 3.2.1.26
   Stachyose + H2O <-> Manninotriose + D-Fructose  (cytosol)
   Genes: bprl:CL2_24740 or bprl:CL2_24720 or bprl:CL2_16090

18. Raffinose Fructohydrolase, EC 3.2.1.26
   Melitose + H2O <-> Melibiose + D-Fructose  (cytosol)
   Genes: bprl:CL2_24740 or bprl:CL2_24720 or bprl:CL2_16090

Genes: bprl:CL2_16730, bprl:CL2_27790, bprl:CL2_16720, arf:AR1Y2_0301, bprl:CL2_20410, bprl:CL2_20420, bprl:CL2_16710, bprl:CL2_20400, arf:AR1Y2_0303, bprl:CL2_27720, bprl:CL2_27710, bprl:CL2_21950, bprl:CL2_09520, ebm:SG0102_04420, erm:EYR00_14530, bprl:CL2_21010, bprl:CL2_17970, bprl:CL2_19300, bprl:CL2_27820, bprl:CL2_27800, taj:C1A40_05145, bprl:CL2_19440, bprl:CL2_24740, bprl:CL2_24720, bprl:CL2_07800, bprl:CL2_16090, csb:CLSA_c41100, ssch:LH95_06740, scv:A4G25_04595, bprl:CL2_09550, bprl:CL2_24070, bprl:CL2_24050, bprl:CL2_23810, bprl:CL2_09540, bprl:CL2_27180

Subsystem: Galactose metabolism